Lysine metabolism in Mycolicibacterium fortuitum
Subsystem of Mycobacterium_fortuitum_subsp_fortuitum_DSM_46621 (opencobra/cobratoolbox), a genome-scale metabolic model of Mycolicibacterium fortuitum. It holds 9 reactions and 9 genes.

reaction | equation | compartment | EC | gene rule | PMID
Lysine biosynthesis AAA pathway 2/AcetylCoA to Lysine | Nicotinamide adenine dinucleotide phosphate - reduced + N2-Acetyl-L-aminoadipyl-delta-phosphate → Nicotinamide adenine dinucleotide phosphate + hydrogenphosphate + N2-Acetyl-L-aminoadipate semialdehyde | cytosol | - | g.25575.CDS.2894 | -
N-acetyl-L,L-diaminopimelate deacetylase | Water + N6-Acetyl-LL-2,6-diaminoheptanedioate ⇌ acetate + LL-2,6-Diaminoheptanedioate | cytosol | 3.5.1.47 | g.25575.CDS.4239 | -
diaminopimelate epimerase | LL-2,6-Diaminoheptanedioate ⇌ meso-2,6-Diaminoheptanedioate | cytosol | 5.1.1.7 | g.25575.CDS.2678 | -
diaminopimelate decarboxylase | proton + meso-2,6-Diaminoheptanedioate → carbon dioxide + L-lysinium(1+) | cytosol | 4.1.1.20 | g.25575.CDS.3744 or g.25575.CDS.5495 | -
lysine decarboxylase | proton + L-lysinium(1+) → carbon dioxide + 1,5-Diaminopentane | cytosol | 4.1.1.18 | g.25575.CDS.5273 | -
L-2-Amino-6-oxopimelate conversion to 2,3,4,5-Tetrahydrodipicolinate (spontaneous) | L-2-Amino-6-oxopimelate → proton + Water + 2,3,4,5-Tetrahydrodipicolinate | cytosol | - | unknown gene | -
tetrahydrodipicolinate succinylase | Water + Succinyl-CoA + 2,3,4,5-Tetrahydrodipicolinate → Coenzyme A + N-Succinyl-2-L-amino-6-oxoheptanedioate | cytosol | 2.3.1.117 | g.25575.CDS.6080 or g.25575.CDS.6080 | -
succinyldiaminopimelate transaminase | 2-Oxoglutarate + N-Succinyl-LL-2,6-diaminoheptanedioate ⇌ L-glutamate(1-) + N-Succinyl-2-L-amino-6-oxoheptanedioate | cytosol | 2.6.1.17 | g.25575.CDS.1661 | -
succinyl-diaminopimelate desuccinylase | Water + N-Succinyl-LL-2,6-diaminoheptanedioate → Succinate + LL-2,6-Diaminoheptanedioate | cytosol | 3.5.1.18 | g.25575.CDS.5947 | -

Genes: g.25575.CDS.2894, g.25575.CDS.4239, g.25575.CDS.3744, g.25575.CDS.5495, g.25575.CDS.2678, g.25575.CDS.5273, g.25575.CDS.5947, g.25575.CDS.1661, g.25575.CDS.6080